Polycyclic aromatic hydrocarbon degradation in Corynebacterium kroppenstedtii (strain DSM 44385 / CCUG 35717)
Subsystem of Path2Models BMID000000140609, a genome-scale metabolic model of Corynebacterium kroppenstedtii (strain DSM 44385 / CCUG 35717). It holds 4 reactions and 2 genes.
The model assigns no subsystems; reactions are grouped by the KEGG pathway of their KEGG reaction, so a group may be only a fragment of its pathway. Arrows are two-way because the pipeline did not curate directions.

- 1-phenanthrol + CH3-R ⇌ L-argininium(1+) + 1-methoxyphenanthrene in the intracellular. R05657 (EC 2.1.1.-), encoded by CKROP_RS02160 [ckrop_0440] or CKROP_RS05210 [ckrop_1052]. KEGG R05657.
- CH3-R + 1-Hydroxy-6-methoxypyrene ⇌ 1,6-Dimethoxypyrene + L-argininium(1+) in the intracellular. R09180 (EC 2.1.1.-), encoded by CKROP_RS02160 [ckrop_0440] or CKROP_RS05210 [ckrop_1052]. KEGG R09180.
- H(+) + S-adenosyl-L-homocysteine + 1-Methoxypyrene ⇌ S-adenosyl-L-methionine + 1-Hydroxypyrene in the intracellular. R09177 (EC 2.1.1.-), encoded by CKROP_RS02160 [ckrop_0440] or CKROP_RS05210 [ckrop_1052]. KEGG R09177.
- 2 H(+) + 3-carboxy-cis,cis-muconate(3-) ⇌ 3,4-dihydroxybenzoate + dioxygen in the intracellular. Protocatechuate:oxygen 3,4-oxidoreductase (decyclizing) (EC 1.13.11.3), no gene assigned. KEGG R01631.

Genes: CKROP_RS02160, CKROP_RS05210